filtered-Reactions.tbl (DriesClose/Validation-PaRMMoSaHN): fatty acid biosynthesis initiation I
Organism: an organism or community that the file does not name
12 reactions and 5 genes.

reaction | equation | compartment | EC | gene rule | PMID
rxn05321_c0: Acetyl-CoA carbon-dioxide ligase | Acetyl-CoA + carboxybiotin -> Malonyl-CoA + BIOT | cytosol | 2.1.3.15 | OCPOBL_03350 | -
rxn05465_c0: Malonyl-CoA:[acyl-carrier-protein] S-malonyltransferase | Malonyl-CoA + ACP -> CoA + Malonyl-acyl-carrierprotein- | cytosol | 2.3.1.39 | OCPOBL_03320 or OCPOBL_08960 | -
rxn05343_c0: Octanoyl-[acyl-carrier protein]:malonyl-[acyl-carrier-protein] C-acyltransferase (decarboxylating) | H+ + Octanoyl-ACP + Malonyl-acyl-carrierprotein- -> CO2 + 3-oxodecanoyl-acp + ACP | cytosol | 2.3.1.179, 2.3.1.41 | OCPOBL_03320 or OCPOBL_03330 or OCPOBL_08960 or OCPOBL_12785 | -
rxn05349_c0: acetyl-CoA:[acyl-carrier-protein] S-acetyltransferase | Acetyl-CoA + ACP <-> CoA + Acetyl-ACP | cytosol | 2.3.1.180 | OCPOBL_03320 or OCPOBL_08960 or OCPOBL_12785 | -
rxn05347_c0: Acyl-[acyl-carrier-protein]:malonyl-[acyl-carrier-protein] C-acyltransferase (decarboxylating) | H+ + Malonyl-acyl-carrierprotein- + Acetyl-ACP -> CO2 + Acetoacetyl-ACP + ACP | cytosol | 2.3.1.179, 2.3.1.41 | OCPOBL_03320 or OCPOBL_03330 or OCPOBL_08960 or OCPOBL_12785 | -
rxn05344_c0: Tetradecanoyl-[acyl-carrier protein]:malonyl-[acyl-carrier-protein] C-acyltransferase (decarboxylating) | H+ + Myristoyl-ACP + Malonyl-acyl-carrierprotein- -> CO2 + 3-oxohexadecanoyl-acp + ACP | cytosol | 2.3.1.179, 2.3.1.41 | OCPOBL_03320 or OCPOBL_03330 or OCPOBL_08960 or OCPOBL_12785 | -
rxn05345_c0: dodecanoyl-[acyl-carrier-protein]:malonyl-[acyl-carrier-protein] C-acyltransferase (decarboxylating) | H+ + Dodecanoyl-ACP + Malonyl-acyl-carrierprotein- -> CO2 + 3-oxotetradecanoyl-acp + ACP | cytosol | 2.3.1.179, 2.3.1.41 | OCPOBL_03320 or OCPOBL_03330 or OCPOBL_08960 or OCPOBL_12785 | -
rxn05346_c0: butyryl-[acyl-carrier protein]:malonyl-[acyl-carrier-protein] C-acyltransferase (decarboxylating) | H+ + Butyryl-ACP + Malonyl-acyl-carrierprotein- -> CO2 + 3-Oxohexanoyl-[acp] + ACP | cytosol | 2.3.1.179, 2.3.1.41 | OCPOBL_03320 or OCPOBL_03330 or OCPOBL_08960 or OCPOBL_12785 | -
rxn05348_c0: Decanoyl-[acyl-carrier protein]:malonyl-[acyl-carrier-protein] C-acyltransferase (decarboxylating) | H+ + Decanoyl-ACP + Malonyl-acyl-carrierprotein- -> CO2 + 3-oxododecanoyl-acp + ACP | cytosol | 2.3.1.179, 2.3.1.41 | OCPOBL_03320 or OCPOBL_03330 or OCPOBL_08960 or OCPOBL_12785 | -
rxn05350_c0: hexanoyl-[acyl-carrier protein]:malonyl-[acyl-carrier-protein] C-acyltransferase (decarboxylating) | H+ + Hexanoyl-ACP + Malonyl-acyl-carrierprotein- -> CO2 + 3-oxooctanoyl-acp + ACP | cytosol | 2.3.1.179, 2.3.1.41 | OCPOBL_03320 or OCPOBL_03330 or OCPOBL_08960 or OCPOBL_12785 | -
rxn08766_c0: beta-ketoacyl-ACP synthase (2) | H+ + Acetyl-CoA + Malonyl-acyl-carrierprotein- -> CO2 + CoA + Acetoacetyl-ACP | cytosol | 2.3.1.180 | OCPOBL_12785 | -
rxn06673_c0: Acetyl-CoA:carbon-dioxide ligase (ADP-forming) | Acetyl-CoA + Carboxybiotin-carboxyl-carrier protein -> Malonyl-CoA + Holo-[carboxylase] | cytosol | 2.1.3.15 | OCPOBL_03350 | -

Genes: OCPOBL_03350, OCPOBL_03320, OCPOBL_03330, OCPOBL_08960, OCPOBL_12785